251226_iABA974_updated_ETC (AzizBenA/iABA974_SoF1_GEM): Anaplerotic Reactions
Organism: an organism or community that the file does not name
7 reactions and 7 genes.
The model file names no subsystems; reactions are grouped by the subsystem or pathway that their identifiers have in BiGG, VMH, KEGG or MetaCyc, so a group may be only a fragment of its pathway.

reaction | equation | compartment | EC | gene rule | PMID
Malate synthase | Acetyl-CoA + Glyoxylate + H2O => CoA + H+ + L-Malate | cytosol | 2.3.3.9 | AAFOLC_04130 | -
Malic enzyme (NAD) | L-Malate + NAD+ => CO2 + NADH + Pyruvate | cytosol | 1.1.1.38, 1.1.1.39 | AAFOLC_09275 | -
Malic enzyme (NADP) | L-Malate + NADP+ => CO2 + NADPH + Pyruvate | cytosol | 1.1.1.40 | AAFOLC_09275 | -
Inorganic diphosphatase | H2O + Diphosphate => H+ + 2 Phosphate | cytosol | 3.6.1.1 | AAFOLC_09270 or AAFOLC_15300 or AAFOLC_19585 | -
Inorganic triphosphatase | H2O + Inorganic triphosphate => H+ + Phosphate + Diphosphate | cytosol | 3.6.1.25 | AAFOLC_09270 or AAFOLC_15300 | -
Phosphoenolpyruvate carboxylase | CO2 + H2O + Phosphoenolpyruvate => H+ + Oxaloacetate + Phosphate | cytosol | 4.1.1.31 | AAFOLC_03910 | -
Phosphoenolpyruvate carboxykinase | ATP + Oxaloacetate => ADP + CO2 + Phosphoenolpyruvate | cytosol | 4.1.1.49 | AAFOLC_22070 | -